One subsystem of A_odontolyticus (behzadk/ParaGEM), a genome-scale metabolic model of an organism or community that the file does not name: 3 reactions and 1 gene.
The model file names no subsystems; reactions are grouped by the subsystem or pathway that their identifiers have in BiGG, VMH, KEGG or MetaCyc, so a group may be only a fragment of its pathway.

reaction | equation | compartment | EC | gene rule | PMID
Galactose 1 phosphate uridylyltransferase | Alpha-D-Galactose 1-phosphate + H+ + UTP <-> Diphosphate + UDPgalactose | cytosol | 2.7.7.64 | EDN80030_1 | -
Beta-glucuronidase (tryptophanyl) | H2O + Tryptophanyl-beta-D-glucuronide -> D-Glucuronate + H+ + L-Tryptophan | cytosol | - | - | -
Glucuronosyltransferase (tryptophanyl) | L-Tryptophan + UDP-D-glucuronate <-> UDP + Tryptophanyl-beta-D-glucuronide | cytosol | - | - | -

Subsystem: Galactose metabolism